Cardiolipin Biosynthesis CL(18:1(11Z)/18:1(11Z)/18:2(9Z,12Z)/22:5(7Z,10Z,13Z,16Z,19Z)) (SMP0070460, PW071476)

Organism: Mus musculus
Category: Metabolic
Propagated by homology from PW029441

Reactions
1. NADH + Dihydroxyacetone phosphate + Hydrogen Ion => NAD + Glycerol 3-phosphate; catalysed by Glycerol-3-phosphate dehydrogenase [NAD(+)], cytoplasmic (Gpd1)
2. Glycerol 3-phosphate + cis-Vaccenoyl-CoA => Coenzyme A + LPA(18:1(11Z)/0:0); catalysed by Glycerol-3-phosphate acyltransferase 1, mitochondrial (Gpam)
3. LPA(18:1(11Z)/0:0) + cis-Vaccenoyl-CoA => Coenzyme A + PA(18:1(11Z)/18:1(11Z)); catalysed by 1-acyl-sn-glycerol-3-phosphate acyltransferase epsilon (Agpat5)
4. Transport: PA(18:1(11Z)/18:1(11Z)) [Mitochondrial Outer Membrane] => PA(18:1(11Z)/18:1(11Z)) [Mitochondrial Inner Membrane]
5. Cytidine triphosphate + PA(18:1(11Z)/18:1(11Z)) => Pyrophosphate + CDP-DG(18:1(11Z)/18:1(11Z)); catalysed by Phosphatidate cytidylyltransferase 2 (Cds2); EC 2.7.7.41
6. CDP-DG(18:1(11Z)/18:1(11Z)) + Glycerol 3-phosphate => Cytidine monophosphate + PGP(18:1(11Z)/18:1(11Z)); catalysed by CDP-diacylglycerol--glycerol-3-phosphate 3-phosphatidyltransferase, mitochondrial (Pgs1); EC 2.7.8.5
7. Water + PGP(18:1(11Z)/18:1(11Z)) => Phosphate + PG(18:1(11Z)/18:1(11Z)); catalysed by Phosphatidylglycerophosphatase and protein-tyrosine phosphatase 1 (Ptpmt1)
8. CDP-DG(18:2(9Z,12Z)/22:5(7Z,10Z,13Z,16Z,19Z)) + PG(18:1(11Z)/18:1(11Z)) => Cytidine monophosphate + CL(18:1(11Z)/18:1(11Z)/18:2(9Z,12Z)/22:5(7Z,10Z,13Z,16Z,19Z)); catalysed by Cardiolipin synthase (CMP-forming) (Crls1)

Linked pathways
Glycolysis via Dihydroxyacetone phosphate

Proteins
Glycerol-3-phosphate acyltransferase 1, mitochondrial (Gpam, Q61586); Phosphatidylglycerophosphatase and protein-tyrosine phosphatase 1 (Ptpmt1, Q66GT5); CDP-diacylglycerol--glycerol-3-phosphate 3-phosphatidyltransferase, mitochondrial (Pgs1, Q8BHF7); Phosphatidate cytidylyltransferase 2 (Cds2, Q99L43); 1-acyl-sn-glycerol-3-phosphate acyltransferase epsilon (Agpat5, Q9D1E8); Cardiolipin synthase (CMP-forming) (Crls1, Q80ZM8); Glycerol-3-phosphate dehydrogenase [NAD(+)], cytoplasmic (Gpd1, P13707)

Metabolites
CDP-DG(18:1(11Z)/18:1(11Z)); CDP-DG(18:2(9Z,12Z)/22:5(7Z,10Z,13Z,16Z,19Z)); CL(18:1(11Z)/18:1(11Z)/18:2(9Z,12Z)/22:5(7Z,10Z,13Z,16Z,19Z)); Coenzyme A; Cytidine monophosphate; Cytidine triphosphate; Dihydroxyacetone phosphate; Glycerol 3-phosphate; Hydrogen Ion; LPA(18:1(11Z)/0:0); NAD; NADH; PA(18:1(11Z)/18:1(11Z)); PG(18:1(11Z)/18:1(11Z)); PGP(18:1(11Z)/18:1(11Z)); Phosphate; Pyrophosphate; Water; cis-Vaccenoyl-CoA

Description
Cardiolipin (CL) is an important component of the inner mitochondrial membrane where it constitutes about 20% of the total lipid composition. It is essential for the optimal function of numerous enzymes that are involved in mitochondrial energy metabolism (Wikipedia). Cardiolipin biosynthesis occurs mainly in the mitochondria, but there also exists an alternative synthesis route for CDP-diacylglycerol that takes place in the endoplasmic reticulum. This second route may supplement this pathway. All membrane-localized enzymes are coloured dark green in the image. First, dihydroxyacetone phosphate (or glycerone phosphate) from glycolysis is used by the cytosolic enzyme glycerol-3-phosphate dehydrogenase [NAD(+)] to synthesize sn-glycerol 3-phosphate. Second, the mitochondrial outer membrane enzyme glycerol-3-phosphate acyltransferase esterifies an acyl-group to the sn-1 position of sn-glycerol 3-phosphate to form 1-acyl-sn-glycerol 3-phosphate (lysophosphatidic acid or LPA). Third, the enzyme 1-acyl-sn-glycerol-3-phosphate acyltransferase converts LPA into phosphatidic acid (PA or 1,2-diacyl-sn-glycerol 3-phosphate) by esterifying an acyl-group to the sn-2 position of the glycerol backbone. PA is then transferred to the inner mitochondrial membrane to continue cardiolipin synthesis. Fourth, magnesium-dependent phosphatidate cytidylyltransferase catalyzes the conversion of PA into CDP-diacylglycerol. Fifth, CDP-diacylglycerol--glycerol-3-phosphate 3-phosphatidyltransferase synthesizes phosphatidylglycerophosphate (PGP). Sixth, phosphatidylglycerophosphatase and protein-tyrosine phosphatase dephosphorylates PGP to form phosphatidylglycerol (PG). Last, cardiolipin synthase catalyzes the synthesis of cardiolipin by transferring a phosphatidyl group from a second CDP-diacylglycerol to PG. It requires a divalent metal cation cofactor.

References
PMID 22409430